Pathway: Lipopolysaccharide biosynthesis - Cellvibrio sp. KY-YJ-3
KEGG pathway cek00540
Organism: Cellvibrio sp. KY-YJ-3 (Prokaryotes > Bacteria > other Gammaproteobacteria > Cellvibrio)
Derived from the reference map by orthology, which does not show that the pathway is active here.
Class: Metabolism > Glycan biosynthesis and metabolism

KDO2-lipid A biosynthesis, Raetz pathway, LpxL-LpxM type (module M00060, partly present)
(1) UDP-N-acetyl-alpha-D-glucosamine => UDP-3-O-(3-hydroxytetradecanoyl)-N-acetylglucosamine. (3R)-3-Hydroxytetradecanoyl-[acyl-carrier protein] + UDP-N-acetyl-alpha-D-glucosamine <=> Acyl-carrier protein + UDP-3-O-(3-hydroxytetradecanoyl)-N-acetylglucosamine (R04567, EC 2.3.1.129). Catalysed by UDP-N-acetylglucosamine acyltransferase: D0B88_09845.
(2) UDP-3-O-(3-hydroxytetradecanoyl)-N-acetylglucosamine => UDP-3-O-(3-hydroxytetradecanoyl)-D-glucosamine. UDP-3-O-(3-hydroxytetradecanoyl)-N-acetylglucosamine + H2O <=> UDP-3-O-(3-hydroxytetradecanoyl)-D-glucosamine + Acetate (R04587, EC 3.5.1.108). Catalysed by UDP-3-O-[3-hydroxymyristoyl] N-acetylglucosamine deacetylase: D0B88_07805.
(3) UDP-3-O-(3-hydroxytetradecanoyl)-D-glucosamine => UDP-2,3-bis(3-hydroxytetradecanoyl)glucosamine. UDP-3-O-(3-hydroxytetradecanoyl)-D-glucosamine + (3R)-3-Hydroxytetradecanoyl-[acyl-carrier protein] <=> UDP-2,3-bis(3-hydroxytetradecanoyl)glucosamine + Acyl-carrier protein (R04550, EC 2.3.1.191). Catalysed by UDP-3-O-[3-hydroxymyristoyl] glucosamine N-acyltransferase: lpxD (D0B88_09835).
(4) UDP-2,3-bis(3-hydroxytetradecanoyl)glucosamine => Lipid X. UDP-2,3-bis(3-hydroxytetradecanoyl)glucosamine + H2O <=> UMP + Lipid X (R04549, EC 3.6.1.54). Catalysed by UDP-2,3-diacylglucosamine hydrolase: lpxH (D0B88_13940).
(5) UDP-2,3-bis(3-hydroxytetradecanoyl)glucosamine + Lipid X => Lipid A disaccharide. UDP-2,3-bis(3-hydroxytetradecanoyl)glucosamine + Lipid X <=> UDP + Lipid A disaccharide (R04606, EC 2.4.1.182). Catalysed by lipid-A-disaccharide synthase: D0B88_09850.
(6) Lipid A disaccharide => 2,3,2'3'-Tetrakis(3-hydroxytetradecanoyl)-D-glucosaminyl-1,6-beta-D-glucosamine 1,4'-bisphosphate. ATP + Lipid A disaccharide <=> ADP + 2,3,2'3'-Tetrakis(3-hydroxytetradecanoyl)-D-glucosaminyl-1,6-beta-D-glucosamine 1,4'-bisphosphate (R04657, EC 2.7.1.130). Catalysed by tetraacyldisaccharide 4'-kinase: D0B88_11275.
(7) 2,3,2'3'-Tetrakis(3-hydroxytetradecanoyl)-D-glucosaminyl-1,6-beta-D-glucosamine 1,4'-bisphosphate => 3-Deoxy-D-manno-octulosonyl-lipid IV(A). 2,3,2'3'-Tetrakis(3-hydroxytetradecanoyl)-D-glucosaminyl-1,6-beta-D-glucosamine 1,4'-bisphosphate + CMP-3-deoxy-D-manno-octulosonate <=> 3-Deoxy-D-manno-octulosonyl-lipid IV(A) + CMP (R04658, EC 2.4.99.12). Catalysed by 3-deoxy-D-manno-octulosonic-acid transferase: D0B88_09540.
(8) 3-Deoxy-D-manno-octulosonyl-lipid IV(A) => KDO2-lipid IVA. 3-Deoxy-D-manno-octulosonyl-lipid IV(A) + CMP-3-deoxy-D-manno-octulosonate <=> KDO2-lipid IVA + CMP (R05074, EC 2.4.99.13). Catalysed by 3-deoxy-D-manno-octulosonic-acid transferase: D0B88_09540.
(9) KDO2-lipid IVA => Lauroyl-KDO2-lipid IV(A). Dodecanoyl-[acyl-carrier protein] + KDO2-lipid IVA <=> Lauroyl-KDO2-lipid IV(A) + Acyl-carrier protein (R05146, EC 2.3.1.241). Catalysed by Kdo2-lipid IVA lauroyltransferase/acyltransferase: D0B88_03505, lpxL (D0B88_15920), lpxL (D0B88_04115).
(10) Lauroyl-KDO2-lipid IV(A) => KDO2-lipid A. Reaction R05075. No gene is listed for this step.

Further reactions
KDO2-lipid A => PEtN-KDO2-lipid A. Phosphatidylethanolamine + KDO2-lipid A <=> 1,2-Diacyl-sn-glycerol + PEtN-KDO2-lipid A (R11204, EC 2.7.8.42). Catalysed by KDO II ethanolaminephosphotransferase: D0B88_17795.
KDO2-lipid A => (S)-2-Hydroxymyristate-modified lipid A. KDO2-lipid A + 2-Oxoglutarate + Oxygen <=> (S)-2-Hydroxymyristate-modified lipid A + Succinate + CO2 (R12210, EC 1.14.11.-). Catalysed by beta-hydroxylase: D0B88_08270.
D-Arabinose 5-phosphate => 3-Deoxy-D-manno-octulosonate 8-phosphate. 3-Deoxy-D-manno-octulosonate 8-phosphate + Orthophosphate <=> Phosphoenolpyruvate + D-Arabinose 5-phosphate + H2O (R03254, EC 2.5.1.55). Catalysed by 2-dehydro-3-deoxyphosphooctonate aldolase (KDO 8-P synthase): D0B88_11945.
3-Deoxy-D-manno-octulosonate 8-phosphate => 3-Deoxy-D-manno-octulosonate. 3-Deoxy-D-manno-octulosonate 8-phosphate + H2O <=> 3-Deoxy-D-manno-octulosonate + Orthophosphate (R03350, EC 3.1.3.45). Catalysed by 3-deoxy-D-manno-octulosonate 8-phosphate phosphatase (KDO 8-P phosphatase): D0B88_17635.
3-Deoxy-D-manno-octulosonate => CMP-3-deoxy-D-manno-octulosonate. CTP + 3-Deoxy-D-manno-octulosonate <=> Diphosphate + CMP-3-deoxy-D-manno-octulosonate (R03351, EC 2.7.7.38). Catalysed by 3-deoxy-manno-octulosonate cytidylyltransferase (CMP-KDO synthetase): D0B88_11280.
Sedoheptulose 7-phosphate <=> D-glycero-beta-D-manno-Heptose 7-phosphate (R05645, EC 5.3.1.28). Catalysed by D-sedoheptulose 7-phosphate isomerase: D0B88_07565.
D-glycero-beta-D-manno-Heptose 7-phosphate => D-glycero-beta-D-manno-Heptose 1,7-bisphosphate. ATP + D-glycero-beta-D-manno-Heptose 7-phosphate <=> ADP + D-glycero-beta-D-manno-Heptose 1,7-bisphosphate (R05646, EC 2.7.1.167). Catalysed by D-beta-D-heptose 7-phosphate kinase / D-beta-D-heptose 1-phosphate adenosyltransferase: hldE (D0B88_01980).
D-glycero-beta-D-manno-Heptose 1,7-bisphosphate => D-glycero-beta-D-manno-Heptose 1-phosphate. D-glycero-beta-D-manno-Heptose 1,7-bisphosphate + H2O <=> D-glycero-beta-D-manno-Heptose 1-phosphate + Orthophosphate (R05647, EC 3.1.3.82). Catalysed by D-glycero-D-manno-heptose 1,7-bisphosphate phosphatase: D0B88_03535.
D-glycero-beta-D-manno-Heptose 1-phosphate => ADP-D-glycero-beta-D-manno-heptose. ATP + D-glycero-beta-D-manno-Heptose 1-phosphate <=> Diphosphate + ADP-D-glycero-beta-D-manno-heptose (R05644, EC 2.7.7.70). Catalysed by D-beta-D-heptose 7-phosphate kinase / D-beta-D-heptose 1-phosphate adenosyltransferase: hldE.
Sedoheptulose 7-phosphate <=> D-glycero-alpha-D-manno-Heptose 7-phosphate (R09769, EC 5.3.1.28). Catalysed by D-sedoheptulose 7-phosphate isomerase: D0B88_07565.
D-glycero-alpha-D-manno-Heptose 1,7-bisphosphate => D-glycero-alpha-D-manno-Heptose 1-phosphate. D-glycero-alpha-D-manno-Heptose 1,7-bisphosphate + H2O <=> D-glycero-alpha-D-manno-Heptose 1-phosphate + Orthophosphate (R09771, EC 3.1.3.83). Catalysed by D-glycero-D-manno-heptose 1,7-bisphosphate phosphatase: D0B88_03535.
Octadecanoyl-[acyl-carrier protein] + H. pylori KDO2-lipid IVA <=> Stearoyl-KDO2-lipid IVA + Acyl-carrier protein (R12193, EC 2.3.1.-). Catalysed by Kdo2-lipid IVA lauroyltransferase/acyltransferase: D0B88_03505, lpxL.
D-Arabinose 5-phosphate <=> D-Ribulose 5-phosphate (R01530, EC 5.3.1.13). Catalysed by arabinose-5-phosphate isomerase: D0B88_17630.
3-Deoxy-D-manno-octulosonyl-lipid IV(A) + CMP-3-deoxy-D-manno-octulosonate <=> Di[3-deoxy-D-manno-octulosonyl]-lipid IV(A) + CMP (R06285, EC 2.4.99.13). Catalysed by 3-deoxy-D-manno-octulosonic-acid transferase: D0B88_09540.

Other genes on the map
waaC (D0B88_10095): lipopolysaccharide heptosyltransferase I [K02841; EC 2.4.99.23]
waaF (D0B88_02000): lipopolysaccharide heptosyltransferase II [K02843; EC 2.4.99.24]
rfaP (D0B88_01995): lipopolysaccharide core heptose(I) kinase RfaP [K02844; EC 2.4.1.-]
